One subsystem of protein (wtscott31/megasphaera-mjr8396c-gem), a genome-scale metabolic model of Bifidobacterium adolescentis: 33 reactions and 4 genes.

reaction | equation | compartment | EC | gene rule | PMID
Butanoate:CoA ligase (AMP-forming) | ATP + CoA + Butyrate → PPi + H+ + AMP + Butyryl-CoA | cytosol | 6.2.1.2, 6.2.1.3 | WP_003809451.1 or WP_033499457.1 or WP_038444429.1 or WP_038445168.1 | -
Palmitate:CoA ligase (AMP-forming) | ATP + CoA + Palmitate → PPi + H+ + AMP + Palmitoyl-CoA | cytosol | 6.2.1.2, 6.2.1.3 | WP_003809451.1 or WP_033499457.1 or WP_038444429.1 or WP_038445168.1 | -
FACOAL140(ISO) | ATP + CoA + fa1 → PPi + AMP + fa1coa | cytosol | 6.2.1.2, 6.2.1.3 | WP_003809451.1 or WP_033499457.1 or WP_038444429.1 or WP_038445168.1 | -
FACOAL150(anteiso) | ATP + CoA + fa4 → PPi + AMP + fa4coa | cytosol | 6.2.1.2, 6.2.1.3 | WP_003809451.1 or WP_033499457.1 or WP_038444429.1 or WP_038445168.1 | -
FACOAL150(ISO) | ATP + CoA + fa3 → PPi + AMP + fa3coa | cytosol | 6.2.1.2, 6.2.1.3 | WP_003809451.1 or WP_033499457.1 or WP_038444429.1 or WP_038445168.1 | -
FACOAL160(ISO) | ATP + CoA + fa6 → PPi + AMP + fa6coa | cytosol | 6.2.1.2, 6.2.1.3 | WP_003809451.1 or WP_033499457.1 or WP_038444429.1 or WP_038445168.1 | -
FACOAL170(anteiso) | ATP + CoA + fa12 → PPi + AMP + fa12coa | cytosol | 6.2.1.2, 6.2.1.3 | WP_003809451.1 or WP_033499457.1 or WP_038444429.1 or WP_038445168.1 | -
FACOAL170(ISO) | ATP + CoA + fa11 → PPi + AMP + fa11coa | cytosol | 6.2.1.2, 6.2.1.3 | WP_003809451.1 or WP_033499457.1 or WP_038444429.1 or WP_038445168.1 | -
acyl-coenzyme A ligase | ATP + CoA + Myristic acid → PPi + H+ + AMP + Myristoyl-CoA | cytosol | 6.2.1.2, 6.2.1.3 | WP_003809451.1 or WP_033499457.1 or WP_038444429.1 or WP_038445168.1 | -
fatty-acid-CoA ligase (decanoate transport via vectoral Co-A coupling) | ATP [cytosol] + CoA [cytosol] + H+ [extracellular space] + Decanoate [extracellular space] → PPi [cytosol] + 2 H+ [cytosol] + AMP [cytosol] + Decanoyl-CoA [cytosol] | several | 6.2.1.2, 6.2.1.3 | WP_003809451.1 or WP_033499457.1 or WP_038444429.1 or WP_038445168.1 | -
fatty-acid-CoA ligase (dodecanoate transport via vectoral Co-A coupling) | ATP [cytosol] + CoA [cytosol] + H+ [extracellular space] + ddca [extracellular space] → PPi [cytosol] + 2 H+ [cytosol] + AMP [cytosol] + Lauroyl-CoA [cytosol] | several | 6.2.1.2, 6.2.1.3 | WP_003809451.1 or WP_033499457.1 or WP_038444429.1 or WP_038445168.1 | -
fatty-acid-CoA ligase (tetradecanoate transport via vectoral Co-A coupling) | ATP [cytosol] + CoA [cytosol] + H+ [extracellular space] + Myristic acid [extracellular space] → PPi [cytosol] + 2 H+ [cytosol] + AMP [cytosol] + Myristoyl-CoA [cytosol] | several | 6.2.1.2, 6.2.1.3 | WP_003809451.1 or WP_033499457.1 or WP_038444429.1 or WP_038445168.1 | -
fatty-acid-CoA ligase (tetradecenoate transport via vectoral Co-A coupling) | ATP [cytosol] + CoA [cytosol] + H+ [extracellular space] + tetradecenoate [extracellular space] → PPi [cytosol] + H+ [cytosol] + AMP [cytosol] + Tetradecenoyl-CoA [cytosol] | several | 6.2.1.2, 6.2.1.3 | WP_003809451.1 or WP_033499457.1 or WP_038444429.1 or WP_038445168.1 | -
fatty-acid-CoA ligase (hexadecanoate transport via vectoral Co-A coupling) | ATP [cytosol] + CoA [cytosol] + H+ [extracellular space] + Palmitate [extracellular space] → PPi [cytosol] + 2 H+ [cytosol] + AMP [cytosol] + Palmitoyl-CoA [cytosol] | several | 6.2.1.2, 6.2.1.3 | WP_003809451.1 or WP_033499457.1 or WP_038444429.1 or WP_038445168.1 | -
fatty-acid-CoA ligase (hexadecenoate transport via vectoral Co-A coupling) | ATP [cytosol] + CoA [cytosol] + H+ [extracellular space] + hexadecenoate [extracellular space] → PPi [cytosol] + H+ [cytosol] + AMP [cytosol] + Hexadecenoyl-CoA [cytosol] | several | 6.2.1.2, 6.2.1.3 | WP_003809451.1 or WP_033499457.1 or WP_038444429.1 or WP_038445168.1 | -
fatty-acid-CoA ligase (octadecanoate transport via vectoral Co-A coupling) | ATP [cytosol] + CoA [cytosol] + H+ [extracellular space] + ocdca [extracellular space] → PPi [cytosol] + 2 H+ [cytosol] + AMP [cytosol] + strcoa [cytosol] | several | 6.2.1.2, 6.2.1.3 | WP_003809451.1 or WP_033499457.1 or WP_038444429.1 or WP_038445168.1 | -
fatty-acid-CoA ligase (octadecenoate transport via vectoral Co-A coupling) | ATP [cytosol] + CoA [cytosol] + H+ [extracellular space] + octadecenoate [extracellular space] → PPi [cytosol] + H+ [cytosol] + AMP [cytosol] + Octadecenoyl-CoA [cytosol] | several | 6.2.1.2, 6.2.1.3 | WP_003809451.1 or WP_033499457.1 or WP_038444429.1 or WP_038445168.1 | -
fatty-acid-CoA ligase (hexanoate transport via vectoral Co-A coupling) | ATP [cytosol] + CoA [cytosol] + H+ [extracellular space] + Hexanoate [extracellular space] → PPi [cytosol] + 2 H+ [cytosol] + AMP [cytosol] + Hexanoyl-CoA [cytosol] | several | 6.2.1.2, 6.2.1.3 | WP_003809451.1 or WP_033499457.1 or WP_038444429.1 or WP_038445168.1 | -
fatty-acid-CoA ligase (octanoate transport via vectoral Co-A coupling) | ATP [cytosol] + CoA [cytosol] + H+ [extracellular space] + octanoate [extracellular space] → PPi [cytosol] + 2 H+ [cytosol] + AMP [cytosol] + Octanoyl-CoA [cytosol] | several | 6.2.1.2, 6.2.1.3 | WP_003809451.1 or WP_033499457.1 or WP_038444429.1 or WP_038445168.1 | -
octanoyl-CoA ligase | ATP + CoA + octanoate → PPi + H+ + AMP + Octanoyl-CoA | cytosol | 6.2.1.2, 6.2.1.3 | WP_003809451.1 or WP_033499457.1 or WP_038444429.1 or WP_038445168.1 | -
fatty-acid--CoA ligase (octadecynoate) | ATP + CoA + octadecynoate → PPi + AMP + Octadecynoyl-CoA | cytosol | 6.2.1.2, 6.2.1.3 | WP_003809451.1 or WP_033499457.1 or WP_038444429.1 or WP_038445168.1 | -
acyl-coenzyme A ligase | ATP + CoA + ocdca → PPi + H+ + AMP + strcoa | cytosol | 6.2.1.2, 6.2.1.3 | WP_003809451.1 or WP_033499457.1 or WP_038444429.1 or WP_038445168.1 | -
acyl-coenzyme A ligase | ATP + CoA + ddca → PPi + H+ + AMP + Lauroyl-CoA | cytosol | 6.2.1.2, 6.2.1.3 | WP_003809451.1 or WP_033499457.1 or WP_038444429.1 or WP_038445168.1 | -
fatty-acid--CoA ligase (decanoate), peroxisomal | ATP + CoA + Decanoate → PPi + H+ + AMP + Decanoyl-CoA | cytosol | 6.2.1.2, 6.2.1.3 | WP_003809451.1 or WP_033499457.1 or WP_038444429.1 or WP_038445168.1 | -
fatty-acid--CoA ligase (Iso-C16:1) | ATP + CoA + Fatty acid (Iso-C16:1) ⇌ PPi + H+ + AMP + Iso-C16:1 CoA | cytosol | 6.2.1.2, 6.2.1.3 | WP_003809451.1 or WP_033499457.1 or WP_038444429.1 or WP_038445168.1 | -
fatty-acid--CoA ligase (anteiso-C17:1) | ATP + CoA + Fatty acid (Anteiso-C17:1) ⇌ PPi + H+ + AMP + Anteiso-C17:1 CoA | cytosol | 6.2.1.2, 6.2.1.3 | WP_003809451.1 or WP_033499457.1 or WP_038444429.1 or WP_038445168.1 | -
fatty-acid--CoA ligase (Iso-C17:1) | ATP + CoA + Fatty acid (Iso-C17:1) ⇌ PPi + H+ + AMP + Iso-C17:1 CoA | cytosol | 6.2.1.2, 6.2.1.3 | WP_003809451.1 or WP_033499457.1 or WP_038444429.1 or WP_038445168.1 | -
fatty-acid--CoA ligase (Iso-C14:0) | ATP + CoA + fa1 → PPi + AMP + Iso-C14:0 CoA | cytosol | 6.2.1.2, 6.2.1.3 | WP_003809451.1 or WP_033499457.1 or WP_038444429.1 or WP_038445168.1 | -
fatty-acid--CoA ligase (anteiso-C15:0) | ATP + CoA + fa4 → PPi + AMP + Anteiso-C15:0 CoA | cytosol | 6.2.1.2, 6.2.1.3 | WP_003809451.1 or WP_033499457.1 or WP_038444429.1 or WP_038445168.1 | -
fatty-acid--CoA ligase (Iso-C15:0) | ATP + CoA + fa3 → PPi + AMP + Iso-C15:0 CoA | cytosol | 6.2.1.2, 6.2.1.3 | WP_003809451.1 or WP_033499457.1 or WP_038444429.1 or WP_038445168.1 | -
fatty-acid--CoA ligase (Iso-C16:0) | ATP + CoA + fa6 → PPi + AMP + Iso-C16:0 CoA | cytosol | 6.2.1.2, 6.2.1.3 | WP_003809451.1 or WP_033499457.1 or WP_038444429.1 or WP_038445168.1 | -
fatty-acid--CoA ligase (Iso-C17:0) | ATP + CoA + fa11 → PPi + AMP + Iso-C17:0 CoA | cytosol | 6.2.1.2, 6.2.1.3 | WP_003809451.1 or WP_033499457.1 or WP_038444429.1 or WP_038445168.1 | -
acyl coa transferase (c18:1(c9)) | ATP + CoA + Oleate → PPi + H+ + AMP + cis-octadec-9-enoyl-coa | cytosol | 6.2.1.2, 6.2.1.3 | WP_003809451.1 or WP_033499457.1 or WP_038444429.1 or WP_038445168.1 | -

Subsystem: fatty acid salvage